Phenylalanine metabolism in an organism or community that the file does not name
Subsystem of combined_model (LewisLabUCSD/celegans_reconciliation), a genome-scale metabolic model of an organism or community that the file does not name. It holds 8 reactions and 14 genes.

1. L-Phenylalanine,tetrahydrobiopterin:oxygen oxidoreductase (4-hydroxylating) (RC01795)
   O2 + L-Phenylalanine + Tetrahydrobiopterin -> H2O + L-Tyrosine + 6,7-Dihydrobiopterin  (cytosol)
   Genes: pah-1

2. L-Phenylalanine,tetrahydrobiopterin:oxygen oxidoreductase (4-hydroxylating) (First step) (RC07211)
   O2 + L-Phenylalanine + Tetrahydrobiopterin -> L-Tyrosine + Tetrahydrobiopterin-4a-carbinolamine  (cytosol)
   Genes: pah-1

3. 4a-hydroxytetrahydrobiopterin hydro-lyase (RC04734)
   Tetrahydrobiopterin-4a-carbinolamine -> H2O + 6,7-Dihydrobiopterin  (cytosol)
   Genes: pcbd-1

4. L-phenylalanine carboxy-lyase (phenylethylamine-forming) (RC00699)
   H+ + L-Phenylalanine -> CO2 + Phenethylamine  (cytosol)
   Genes: bas-1 or basl-1 or hdl-1 or tdc-1

5. L-Phenylalanine:2-oxoglutarate aminotransferase (RC00694)
   2-Oxoglutarate + L-Phenylalanine <-> L-Glutamate + Phenylpyruvate  (cytosol)
   Genes: (got-1.1 or got-1.2 or got-1.3) or tatn-1

6. Phenylpyruvate:oxygen oxidoreductase (hydroxylating,decarboxylating) (RC01372)
   O2 + Phenylpyruvate -> CO2 + 2-Hydroxyphenylacetate  (cytosol)
   Genes: C31H2.4 or hpd-1

7. Phenylpyruvate keto-enol-isomerase (RC01378)
   Phenylpyruvate <-> enol-Phenylpyruvate  (cytosol)
   Genes: mif-1

8. L-phenylalanine:oxygen oxidoreductase (decarboxylating) (RC00698)
   O2 + L-Phenylalanine <-> H2O + CO2 + 2-Phenylacetamide  (cytosol)
   Genes: prdx-6

Genes: pah-1, bas-1, basl-1, hdl-1, tdc-1, got-1.1, got-1.2, got-1.3, tatn-1, C31H2.4, hpd-1, mif-1, prdx-6, pcbd-1